Starch and sucrose metabolism in an organism or community that the file does not name
Subsystem of 1496.17442.PATRIC.KEGGprot.bhi (csbl/cdifficile_diet_interactions), a genome-scale metabolic model of an organism or community that the file does not name. It holds 14 reactions and 27 genes.
The model file names no subsystems; reactions are grouped by the subsystem or pathway that their identifiers have in BiGG, VMH, KEGG or MetaCyc, so a group may be only a fragment of its pathway.
Gene identifiers with a prefix, such as arf:AR1Y2_1023, appear to be sequence matches in KEGG and can belong to other species.

reaction | equation | compartment | EC | gene rule | PMID
rxn15604_c: R06212 | Sucrose + Protein N-pros-phosphohistidine <-> 6-Phosphosucrose + Protein histidine | cytosol | 2.7.1.69 | arf:AR1Y2_1023 or rum:CK1_30570 or bfi:CIY_20140 or slu:KE3_1744 | -
rxn15449_c: Protein-N(pai)-phosphohistidine:sugar N(pai)-phosphotransferase | Maltose + Protein N-pros-phosphohistidine <-> maltose-6-phosphate + Protein histidine | cytosol | 2.7.1.69 | jeh:EJN90_09385 or cdf:CD630_30610 or cdf:CD630_31030 or pdc:CDIF630_03341 or cdf:CD630_25100 or cdc:CD196_2357 | -
rxn15075_c: Maltose-6'-phosphate 6-phosphoglucohydrolase | H2O + maltose-6-phosphate <-> ALPHA-D-GLUCOSE + 6-O-phosphonato-alpha-D-glucopyranose | cytosol | 3.2.1.122 | cdf:CD630_08640 or elp:P12B_c3817 or cdf:CD630_30600 or cdf:CD630_25090 | -
rxn15073_c: Alpha,Alpha-Trehalose-6-Phosphate Phosphoglucohydrolase | Trehalose 6-phosphate + H2O <-> ALPHA-D-GLUCOSE + 6-O-phosphonato-alpha-D-glucopyranose | cytosol | 3.2.1.122 | cdf:CD630_30910 or cdf:CD630_08640 or elp:P12B_c3817 or cdf:CD630_30600 or cdf:CD630_25090 | -
rxn32595_c: maltose glucohydrolase | H2O + Maltose <-> 2 ALPHA-D-GLUCOSE | cytosol | 3.2.1.20 | bif:N288_07385 | -
rxn28256_c: R06088 | H2O + Sucrose <-> FRUCTOSE + ALPHA-D-GLUCOSE | cytosol | 3.2.1.20, 3.2.1.26, 3.2.1.48 | bif:N288_07385 | -
rxn15360_c: Alpha,Alpha-Trehalose:Orthophosphate Beta-D-Glucosyltransferase | beta-D-Glucose 1-phosphate + ALPHA-D-GLUCOSE -> Phosphate + TRHL | cytosol | 2.4.1.64 | cdf:CD630_31290 | -
rxn11965_c: rxn11965 | TRHL + Protein N-pros-phosphohistidine <-> Trehalose 6-phosphate + Protein histidine | cytosol | 2.7.1.69 | cdf:CD630_31030 or pdc:CDIF630_03341 or cpas:Clopa_0496 or cdc:CD196_2357 | -
rxn15222_c: Maltose:phosphate 1-beta-D-glucosyltransferase | beta-D-Glucose 1-phosphate + ALPHA-D-GLUCOSE -> Phosphate + Maltose | cytosol | 2.4.1.8 | cdf:CD630_21880 | -
rxn01967_c: beta-D-Glucose 1-phosphate 1,6-phosphomutase | beta-D-Glucose 1-phosphate <-> beta-D-Glucose 6-phosphate | cytosol | 5.4.2.6 | cdf:CD630_21890 or cbe:Cbei_1772 or cdf:CD630_31280 | -
rxn31426_c: 1,4-alpha-D-Glucan:orthophosphate alpha-D-glucosyltransferase | Amylose + Glucose-1-phosphate <-> Starch + Phosphate | cytosol | 2.4.1.1 | theu:HPC62_18380 or pdc:CDIF630_01005 | -
rxn19776_c: Adenosine Diphosphate Glucose Pyrophosphorylase | ATP + Glucose-1-phosphate -> ADPglucose + PPi | cytosol | 2.7.7.27 | cdf:CD630_08820 or cdc:CD196_0833 | -
rxn06403_c: D-Glucoside glucohydrolase | D-Glucoside + H2O <-> ROH + D-Glucose | cytosol | 3.2.1.21 | now:GBF35_11770 | -
rxn33580_c: Cellobiose Glucohydrolase | CELB + H2O <-> 2 beta-D-Glucose | cytosol | 3.2.1.21 | now:GBF35_11770 | -